scfa_id (SysBioChalmers/nomenclature-toolbox): Ubiquinone and other terpenoid-quinone biosynthesis
Organism: an organism or community that the file does not name
10 reactions and 1 gene.
The model file names no subsystems; reactions are grouped by the subsystem or pathway that their identifiers have in BiGG, VMH, KEGG or MetaCyc, so a group may be only a fragment of its pathway.

1. L-Tyrosine:2-oxoglutarate aminotransferase, EC 2.6.1.1, 2.6.1.5, 2.6.1.57
   2-Oxoglutarate + L-Tyrosine <=> L-Glutamate + p-hydroxyphenylpyruvate  (cytosol)
   Genes: (kb|g.84.peg.948) and (kb|g.84.peg.948)

2. rxn03397_c0, EC 2.1.1.201
   S-Adenosyl-L-methionine + 2-Octaprenyl-6-methoxy-1,4-benzoquinone => H+ + S-Adenosyl-homocysteine + 2-Octaprenyl-3-methyl-6-methoxy-1,4-benzoquinone  (cytosol)
   Genes: unknown gene

3. 2-Octaprenyl-3-methyl-6-methoxy-1,4-benzoquinone ,NADPH2:oxygen, EC 1.14.13.-
   NADPH + O2 + 2-Octaprenyl-3-methyl-6-methoxy-1,4-benzoquinone => H2O + NADP + 2-Octaprenyl-3-methyl-5-hydroxy-6-methoxy-1,4-benzoquinone  (cytosol)
   Genes: unknown gene

4. 3-demethylubiquinone-9 3-o-methyltransferase, EC 2.1.1.64
   S-Adenosyl-L-methionine + 2-Octaprenyl-3-methyl-5-hydroxy-6-methoxy-1,4-benzoquinone => S-Adenosyl-homocysteine + Ubiquinone-8  (cytosol)
   Genes: unknown gene

5. Chorismate hydroxymutase, EC 5.4.4.2, 5.4.99.6
   Chorismate => Isochorismate  (cytosol)
   Genes: unknown gene

6. O-succinylbenzoate-CoA synthase, EC 4.2.1.113
   SHCHC => H2O + Succinylbenzoate  (cytosol)
   Genes: unknown gene

7. O-Succinylbenzoate:CoA ligase (AMP-forming), EC 6.2.1.26
   H+ + ATP + CoA + Succinylbenzoate => PPi + AMP + Succinylbenzoyl-CoA  (cytosol)
   Genes: unknown gene

8. 2-octaprenyl-6-hydroxyphenol methylase, EC 2.1.1.222
   S-Adenosyl-L-methionine + 2-Octaprenyl-6-hydroxyphenol => H+ + S-Adenosyl-homocysteine + 2-Octaprenyl-6-methoxyphenol  (cytosol)
   Genes: unknown gene

9. Hydroxybenzoate octaprenyltransferase, EC 2.5.1.-, 2.5.1.39
   Farnesylfarnesylgeraniol + 4-Hydroxybenzoate => PPi + 3-Octaprenyl-4-hydroxybenzoate  (cytosol)
   Genes: unknown gene

10. Octaprenyl-hydroxybenzoate decarboxylase, EC 4.1.1.-
   H+ + 3-Octaprenyl-4-hydroxybenzoate => CO2 + 2-Octaprenylphenol  (cytosol)
   Genes: unknown gene